Transport in Acetomicrobium hydrogeniformans ATCC BAA 1850
Subsystem of EMBL GEMs Acetomicrobium hydrogeniformans ATCC BAA 1850, a genome-scale metabolic model of Acetomicrobium hydrogeniformans ATCC BAA 1850. It holds 58 reactions and 45 genes.
The model file names no subsystems; reactions are grouped by the subsystem or pathway that their identifiers have in BiGG, VMH, KEGG or MetaCyc, so a group may be only a fragment of its pathway.

1. 2 Phosphoglycolate transport inout via proton symport
   H+ [extracellular space] + 2-Phosphoglycolate [extracellular space] <=> 2-Phosphoglycolate [cytosol] + H+ [cytosol]

2. 4 aminobenzoate extracellular to cytosol
   4-Aminobenzoate [extracellular space] <=> 4-Aminobenzoate [cytosol]

3. L-alanine transport via ABC system
   ATP [cytosol] + H2O [cytosol] + L-Alanine [extracellular space] => ADP [cytosol] + L-Alanine [cytosol] + H+ [cytosol] + Phosphate [cytosol]
   Genes: WP_009201597.1 and WP_009201599.1 and WP_009201600.1 and WP_040348193.1 and WP_040348573.1

4. L aspartate reversible transport via proton symport
   L-Aspartate [extracellular space] + H+ [extracellular space] <=> L-Aspartate [cytosol] + H+ [cytosol]
   Genes: WP_057940781.1

5. Calcium efflux  via ABC system, EC 3.6.3, 3.6.3.8
   ATP [cytosol] + Calcium [cytosol] + H2O [cytosol] => ADP [cytosol] + H+ [cytosol] + Phosphate [cytosol] + Calcium [extracellular space]
   Genes: WP_057940959.1

6. Cadmium transport out via ABC system, EC 3.6.3.46
   ATP [cytosol] + Cadmium [cytosol] + H2O [cytosol] => ADP [cytosol] + H+ [cytosol] + Phosphate [cytosol] + Cadmium [extracellular space]
   Genes: WP_057940603.1

7. Citrate transport in via Ni complex
   Citrate [extracellular space] + H+ [extracellular space] + Nickel [extracellular space] => Citrate [cytosol] + H+ [cytosol] + Nickel [cytosol]

8. Cobalt transport via ABC system
   ATP [cytosol] + H2O [cytosol] + Co2+ [extracellular space] => ADP [cytosol] + Co2+ [cytosol] + H+ [cytosol] + Phosphate [cytosol]
   Genes: WP_009201454.1 and WP_009201455.1 and WP_009201456.1

9. Cytosine transport in via proton symport
   Cytosine [extracellular space] + H+ [extracellular space] => Cytosine [cytosol] + H+ [cytosol]
   Genes: WP_009200601.1

10. Copper export via ATPase, EC 3.6.3.4
   ATP [cytosol] + Cu2+ [cytosol] + H2O [cytosol] => ADP [cytosol] + H+ [cytosol] + Phosphate [cytosol] + Cu2+ [extracellular space]
   Genes: WP_009202318.1 or WP_057940604.1

11. D-alanine transport via proton symport
   D-Alanine [extracellular space] + H+ [extracellular space] <=> D-Alanine [cytosol] + H+ [cytosol]
   Genes: WP_009200586.1 or WP_009200676.1

12. Dodecanoate transport via proton symport
   Dodecanoate (n-C12:0) [periplasm] + H+ [periplasm] => Dodecanoate (n-C12:0) [cytosol] + H+ [cytosol]

13. D-serine transport via proton symport
   H+ [extracellular space] + D-Serine [extracellular space] <=> H+ [cytosol] + D-Serine [cytosol]
   Genes: WP_009200676.1

14. Iron (II) transport via ABC system
   ATP [cytosol] + H2O [cytosol] + Fe2+ [extracellular space] => ADP [cytosol] + Fe2+ [cytosol] + H+ [cytosol] + Phosphate [cytosol]
   Genes: WP_040348329.1 or WP_057940966.1

15. Iron (III) transport via ABC system, EC 3.6.3.30
   ATP [cytosol] + H2O [cytosol] + Fe3+ [extracellular space] => ADP [cytosol] + Fe3+ [cytosol] + H+ [cytosol] + Phosphate [cytosol]
   Genes: WP_009200310.1 and WP_009201802.1 and WP_009201804.1

16. Formate transport in via proton symport
   Formate [extracellular space] + H+ [extracellular space] => Formate [cytosol] + H+ [cytosol]
   Genes: WP_009200898.1

17. D-fructose transport via PEP:Pyr PTS
   Phosphoenolpyruvate [cytosol] + D-Fructose [extracellular space] => D-Fructose 1-phosphate [cytosol] + Pyruvate [cytosol]
   Genes: WP_009202232.1

18. Fumarate reversible transport via symport
   Fumarate [extracellular space] + H+ [extracellular space] <=> Fumarate [cytosol] + H+ [cytosol]
   Genes: WP_009200682.1 or WP_009200834.1

19. Glucose 1 phosphate transport via phosphate antiport
   2 Phosphate [cytosol] + D-Glucose 1-phosphate [extracellular space] => D-Glucose 1-phosphate [cytosol] + 2 Phosphate [extracellular space]

20. Galactitol transport via PEP:Pyr PTS
   Phosphoenolpyruvate [cytosol] + Galactitol [extracellular space] => Galactitol 1-phosphate [cytosol] + Pyruvate [cytosol]

21. D-glucuronate transport via proton symport, reversible
   D-Glucuronate [extracellular space] + H+ [extracellular space] <=> D-Glucuronate [cytosol] + H+ [cytosol]

22. L-glutamine transport via ABC system, EC 3.6.3.21
   ATP [cytosol] + H2O [cytosol] + L-Glutamine [extracellular space] => ADP [cytosol] + L-Glutamine [cytosol] + H+ [cytosol] + Phosphate [cytosol]
   Genes: WP_009200673.1 and WP_009200674.1 and WP_040347861.1

23. L glutamate transport via proton symport  reversible
   L-Glutamate [extracellular space] + H+ [extracellular space] <=> L-Glutamate [cytosol] + H+ [cytosol]
   Genes: WP_057940641.1 or WP_057940781.1

24. Na+/glutamate symport
   L-Glutamate [extracellular space] + Sodium [extracellular space] => L-Glutamate [cytosol] + Sodium [cytosol]
   Genes: WP_057940781.1

25. Glycerol 3 phosphate transport in via proton symport
   Glycerol 3-phosphate [extracellular space] + H+ [extracellular space] => Glycerol 3-phosphate [cytosol] + H+ [cytosol]
   Genes: WP_009200855.1

26. Glycine betaine transport via proton symport, reversible
   Glycine betaine [extracellular space] + H+ [extracellular space] <=> Glycine betaine [cytosol] + H+ [cytosol]
   Genes: WP_009200934.1

27. Hexadecanoate transport via proton symport
   H+ [periplasm] + Hexadecanoate (n-C16:0) [periplasm] => H+ [cytosol] + Hexadecanoate (n-C16:0) [cytosol]
   Genes: WP_071804909.1

28. Indoleacetaldehyde transport  extracellular
   Indole 3 acetaldehyde [cytosol] <=> Indole 3 acetaldehyde [extracellular space]

29. L-isoleucine transport via ABC system
   ATP [cytosol] + H2O [cytosol] + L-Isoleucine [extracellular space] => ADP [cytosol] + H+ [cytosol] + L-Isoleucine [cytosol] + Phosphate [cytosol]
   Genes: WP_009201597.1 and WP_009201599.1 and WP_009201600.1 and WP_040348193.1 and WP_040348573.1

30. Inosine transport in via proton symport
   H+ [extracellular space] + Inosine [extracellular space] => H+ [cytosol] + Inosine [cytosol]

31. L-leucine transport via ABC system
   ATP [cytosol] + H2O [cytosol] + L-Leucine [extracellular space] => ADP [cytosol] + H+ [cytosol] + L-Leucine [cytosol] + Phosphate [cytosol]
   Genes: WP_009201597.1 and WP_009201599.1 and WP_009201600.1 and WP_040348193.1 and WP_040348573.1

32. Malate HNa lactate antiporter
   L-Lactate [cytosol] + Sodium [cytosol] + 2 H+ [extracellular space] + L-Malate [extracellular space] => 2 H+ [cytosol] + L-Malate [cytosol] + L-Lactate [extracellular space] + Sodium [extracellular space]
   Genes: WP_009200506.1

33. L malate reversible transport via proton symport
   H+ [extracellular space] + L-Malate [extracellular space] <=> H+ [cytosol] + L-Malate [cytosol]
   Genes: WP_009200682.1 or WP_009200834.1

34. Malate transport via diffusion (periplasm to cytosol)
   H+ [periplasm] + L-Malate [periplasm] <=> H+ [cytosol] + L-Malate [cytosol]

35. MAN1P transport inout via proton symport
   H+ [extracellular space] + D-Mannose 1-phosphate [extracellular space] <=> H+ [cytosol] + D-Mannose 1-phosphate [cytosol]

36. Magnesium transport in/out via permease (no H+)
   Magnesium [extracellular space] => Magnesium [cytosol]
   Genes: WP_009200680.1 or WP_057940702.1

37. Manganese transport via ABC system, EC 3.6.3.35
   ATP [cytosol] + H2O [cytosol] + Mn2+ [extracellular space] => ADP [cytosol] + H+ [cytosol] + Mn2+ [cytosol] + Phosphate [cytosol]
   Genes: WP_009202090.1 and WP_009202091.1 and WP_009202092.1

38. Manganese transport in via proton symport
   H+ [extracellular space] + Mn2+ [extracellular space] => H+ [cytosol] + Mn2+ [cytosol]
   Genes: WP_009202328.1

39. O-antigen unit (O5) translocase
   H+ [periplasm] + Undecaprenyl diphosphate galactose-rhamnose-mannose-abequose-acetyl [cytosol] => H+ [cytosol] + Undecaprenyl diphosphate galactose-rhamnose-mannose-abequose-acetyl [periplasm]

40. O-antigen unit (O5) translocase
   Undecaprenyl diphosphate galactose-rhamnose-mannose-abequose-acetyl [periplasm] => Undecaprenyl diphosphate galactose-rhamnose-mannose-abequose-acetyl [extracellular space]

41. Octadecanoate transport via proton symport
   H+ [periplasm] + Octadecanoate (n-C18:0) [periplasm] => H+ [cytosol] + Octadecanoate (n-C18:0) [cytosol]

42. Octadecenoate transport via proton symport
   H+ [periplasm] + Octadecenoate (n-C18:1) [periplasm] => H+ [cytosol] + Octadecenoate (n-C18:1) [cytosol]

43. Phosphate transport via ABC system, EC 3.6.3.27
   ATP [cytosol] + H2O [cytosol] + Phosphate [extracellular space] => ADP [cytosol] + H+ [cytosol] + 2 Phosphate [cytosol]
   Genes: WP_009202039.1 or (WP_009200398.1 and WP_009202037.1 and WP_009202038.1 and WP_009202039.1)

44. Phosphate transport in/out via three Na+ symporter
   3 Sodium [extracellular space] + Phosphate [extracellular space] => 3 Sodium [cytosol] + Phosphate [cytosol]
   Genes: WP_009201635.1

45. O Phospho L serine transport in via proton symport
   H+ [extracellular space] + O-Phospho-L-serine [extracellular space] <=> H+ [cytosol] + O-Phospho-L-serine [cytosol]

46. QUINtex
   Quinate [extracellular space] <=> Quinate [periplasm]

47. Raffinose transport in via proton symport
   H+ [extracellular space] + Raffinose [extracellular space] => H+ [cytosol] + Raffinose [cytosol]

48. Sulfur diffusion
   Sulfur [extracellular space] <=> Sulfur [cytosol]
   Genes: none (spontaneous)

49. Sucrose transport via PEP:Pyr PTS
   Phosphoenolpyruvate [cytosol] + Sucrose [extracellular space] => Pyruvate [cytosol] + Sucrose 6-phosphate [cytosol]

50. Trehalose  transport via ABC system
   ATP [cytosol] + H2O [cytosol] + Trehalose [extracellular space] => ADP [cytosol] + H+ [cytosol] + Phosphate [cytosol] + Trehalose [cytosol]

51. L tryptophan reversible transport via proton symport
   H+ [extracellular space] + L-Tryptophan [extracellular space] <=> H+ [cytosol] + L-Tryptophan [cytosol]

52. Tetradecanoate transport via proton symport
   H+ [periplasm] + Tetradecanoate (n-C14:0) [periplasm] => H+ [cytosol] + Tetradecanoate (n-C14:0) [cytosol]

53. UMP transport in via proton symport
   H+ [extracellular space] + UMP [extracellular space] <=> H+ [cytosol] + UMP [cytosol]

54. Uracil transport in via proton symport
   H+ [extracellular space] + Uracil [extracellular space] => H+ [cytosol] + Uracil [cytosol]
   Genes: WP_009202414.1

55. Urate permease
   H+ [extracellular space] + Urate [extracellular space] <=> H+ [cytosol] + Urate [cytosol]
   Genes: WP_009202414.1

56. L-valine transport via ABC system
   ATP [cytosol] + H2O [cytosol] + L-Valine [extracellular space] => ADP [cytosol] + H+ [cytosol] + Phosphate [cytosol] + L-Valine [cytosol]
   Genes: WP_009201597.1 and WP_009201599.1 and WP_009201600.1 and WP_040348193.1 and WP_040348573.1

57. Xanthine transport in via proton symport
   H+ [extracellular space] + Xanthine [extracellular space] => H+ [cytosol] + Xanthine [cytosol]
   Genes: WP_009202414.1

58. Zinc transport via ABC system, EC 3.6.3.5
   ATP [cytosol] + H2O [cytosol] + Zinc [extracellular space] => ADP [cytosol] + H+ [cytosol] + Phosphate [cytosol] + Zinc [cytosol]
   Genes: WP_009202090.1 and WP_009202091.1 and WP_009202092.1